Fatty acid elongation in Mycobacterium intracellulare ATCC 13950
Subsystem of 487521.10 (emmamglass/ProbioticsAndWomensHealth), a genome-scale metabolic model of Mycobacterium intracellulare ATCC 13950. It holds 19 reactions and 82 genes.
The model file names no subsystems; reactions are grouped by the subsystem or pathway that their identifiers have in BiGG, VMH, KEGG or MetaCyc, so a group may be only a fragment of its pathway.
The model names genes by KEGG entries, such as mit:OCO_20840. These are probably homologs, not this organism's own genes.

reaction | equation | compartment | EC | gene rule | PMID
rxn19982_c: 3-ketoacyl-CoA thiolase | 3-Oxododecanoyl-CoA + CoA <-> Acetyl-CoA + Decanoyl-CoA | cytosol | 2.3.1.16 | mit:OCO_20840 or mit:OCO_07240 or mia:OCU_11800 or mit:OCO_40490 or mia:OCU_07750 or mit:OCO_35090 | -
rxn19980_c: Acetyl-Coa C-Acyltransferase, Putative / 3-Ketoacyl-Coa Thiolase, Putative | Acetyl-CoA + Butyryl-CoA <-> 3-Oxohexanoyl-CoA + CoA | cytosol | 2.3.1.16, 2.3.1.9 | reh:H16_A2148 or bpc:BPTD_2517 or mav:MAV_2584 or mit:OCO_20840 or abs:AZOBR_p270122 or mit:OCO_07240 or mav:MAV_2557 or mia:OCU_09470 or mia:OCU_11020 or mia:OCU_37750 or mit:OCO_05460 or pseq:AD006_32025 or fre:Franean1_3389 or mia:OCU_16820 or mit:OCO_48250 or fre:Franean1_2711 or mit:OCO_16350 or asd:AS9A_0436 or mit:OCO_26810 or mia:OCU_16270 or sjp:SJA_C1-02090 or abf:AMK58_22500 or nno:NONO_c37230 or mit:OCO_28360 or mia:OCU_11800 or barc:AOA65_0022 or mit:OCO_13530 or bsol:FSW04_01990 or mmal:CKJ54_12890 or mit:OCO_40490 or mia:OCU_07750 or mia:OCU_05290 or bhz:ACR54_02418 or mia:OCU_09120 or psuu:Psuf_093900 or aab:A4R43_07105 or mit:OCO_35090 or mit:OCO_08450 or mia:OCU_05170 | -
rxn34734_c: 3-Hydroxyacyl-Coa Dehydrogenase (C6:0) | NADH + H+ + 3-Oxohexanoyl-CoA <-> NAD + (S)-Hydroxyhexanoyl-CoA | cytosol | 1.1.1.211, 1.1.1.35 | mia:OCU_08540 or cbw:RR42_s3042 | -
rxn34728_c: Enoyl-Coa Hydratase (C6:0) | (S)-Hydroxyhexanoyl-CoA <-> H2O + (2E)-Hexenoyl-CoA | cytosol | 4.2.1.-, 4.2.1.17, 4.2.1.74 | mit:OCO_07560 or mit:OCO_05190 or mia:OCU_17660 or mye:AB431_01850 or mia:OCU_13210 or mia:OCU_33550 or mit:OCO_37300 or mia:OCU_08540 or mia:OCU_48680 or mcht:MCHIJ_42380 or mit:OCO_07210 or mia:OCU_27690 or mia:OCU_19420 or myo:OEM_17140 or mia:OCU_44020 or dex:HWD60_13890 or mia:OCU_09020 or mit:OCO_13380 or mia:OCU_14300 or mit:OCO_35170 or mit:OCO_31590 or mia:OCU_10990 or mia:OCU_02570 or mit:OCO_11930 or mit:OCO_45890 or mid:MIP_01012 or mia:OCU_37760 or mit:OCO_27860 or god:GKZ92_03765 or mchi:AN480_02875 or mit:OCO_28130 or mit:OCO_09560 or myo:OEM_14500 or mia:OCU_34070 or fal:FRAAL4766 or sdf:ACG33_12435 or mit:OCO_43910 or mit:OCO_19410 or mir:OCQ_45030 or mav:MAV_2551 or mit:OCO_10970 or mia:OCU_13250 | -
rxn19979_c: 3-ketoacyl-CoA thiolase | 3-Oxopalmitoyl-CoA + CoA <-> Acetyl-CoA + Myristoyl-CoA | cytosol | 2.3.1.155, 2.3.1.16 | mit:OCO_20840 or mit:OCO_07240 or mia:OCU_11800 or mit:OCO_40490 or mia:OCU_07750 or mit:OCO_35090 | -
rxn19989_c: Acetyl-Coa C-Acyltransferase, Putative / 3-Ketoacyl-Coa Thiolase, Putative | Acetyl-CoA + Hexanoyl-CoA <-> 3-Oxooctanoyl-CoA + CoA | cytosol | 2.3.1.16 | mit:OCO_20840 or mit:OCO_07240 or mia:OCU_11800 or mit:OCO_40490 or mia:OCU_07750 or mit:OCO_35090 | -
rxn34735_c: 3-Hydroxyacyl-Coa Dehydrogenase (C8:0) | NADH + H+ + 3-Oxooctanoyl-CoA <-> NAD + (S)-Hydroxyoctanoyl-CoA | cytosol | 1.1.1.211, 1.1.1.35 | mia:OCU_08540 or cbw:RR42_s3042 | -
rxn34729_c: Enoyl-Coa Hydratase (C8:0) | (S)-Hydroxyoctanoyl-CoA <-> H2O + (2E)-Octenoyl-CoA | cytosol | 4.2.1.17, 4.2.1.74 | mit:OCO_07560 or mit:OCO_05190 or mia:OCU_17660 or mye:AB431_01850 or mia:OCU_13210 or mia:OCU_33550 or mit:OCO_37300 or mia:OCU_08540 or mia:OCU_48680 or mcht:MCHIJ_42380 or mit:OCO_07210 or mia:OCU_27690 or mia:OCU_19420 or myo:OEM_17140 or mia:OCU_44020 or dex:HWD60_13890 or mia:OCU_09020 or mit:OCO_13380 or mia:OCU_14300 or mit:OCO_35170 or mit:OCO_31590 or mia:OCU_10990 or mia:OCU_02570 or mit:OCO_11930 or mit:OCO_45890 or mid:MIP_01012 or mia:OCU_37760 or mit:OCO_27860 or god:GKZ92_03765 or mchi:AN480_02875 or mit:OCO_28130 or mit:OCO_09560 or myo:OEM_14500 or mia:OCU_34070 or fal:FRAAL4766 or sdf:ACG33_12435 or mit:OCO_43910 or mit:OCO_19410 or mir:OCQ_45030 or mav:MAV_2551 or mit:OCO_10970 or mia:OCU_13250 | -
rxn19986_c: 3-ketoacyl-CoA thiolase | 3-Oxotetradecanoyl-CoA + CoA <-> Acetyl-CoA + Lauroyl-CoA | cytosol | 2.3.1.16 | mit:OCO_20840 or mit:OCO_07240 or mia:OCU_11800 or mit:OCO_40490 or mia:OCU_07750 or mit:OCO_35090 | -
rxn19988_c: 3-ketoacyl-CoA thiolase | 3-Oxodecanoyl-CoA + CoA <-> Acetyl-CoA + Octanoyl-CoA | cytosol | 2.3.1.16 | mit:OCO_20840 or mit:OCO_07240 or mia:OCU_11800 or mit:OCO_40490 or mia:OCU_07750 or mit:OCO_35090 | -
rxn34737_c: 3-Hydroxyacyl-Coa Dehydrogenase (C12:0) | NADH + H+ + 3-Oxododecanoyl-CoA <-> NAD + (S)-3-Hydroxydodecanoyl-CoA | cytosol | 1.1.1.211, 1.1.1.35 | mia:OCU_08540 or cbw:RR42_s3042 | -
rxn34731_c: Enoyl-Coa Hydratase (C12:0) | (S)-3-Hydroxydodecanoyl-CoA <-> H2O + (2E)-Dodecenoyl-CoA | cytosol | 4.2.1.17, 4.2.1.74 | mit:OCO_07560 or mit:OCO_05190 or mia:OCU_17660 or mye:AB431_01850 or mia:OCU_13210 or mia:OCU_33550 or mit:OCO_37300 or mia:OCU_08540 or mia:OCU_48680 or mcht:MCHIJ_42380 or mit:OCO_07210 or mia:OCU_27690 or mia:OCU_19420 or myo:OEM_17140 or mia:OCU_44020 or dex:HWD60_13890 or mia:OCU_09020 or mit:OCO_13380 or mia:OCU_14300 or mit:OCO_35170 or mit:OCO_31590 or mia:OCU_10990 or mia:OCU_02570 or mit:OCO_11930 or mit:OCO_45890 or mid:MIP_01012 or mia:OCU_37760 or mit:OCO_27860 or god:GKZ92_03765 or mchi:AN480_02875 or mit:OCO_28130 or mit:OCO_09560 or myo:OEM_14500 or mia:OCU_34070 or fal:FRAAL4766 or sdf:ACG33_12435 or mit:OCO_43910 or mit:OCO_19410 or mir:OCQ_45030 or mav:MAV_2551 or mit:OCO_10970 or mia:OCU_13250 | -
rxn34738_c: 3-Hydroxyacyl-Coa Dehydrogenase (C14:0) | NADH + H+ + 3-Oxotetradecanoyl-CoA <-> NAD + (S)-3-Hydroxytetradecanoyl-CoA | cytosol | 1.1.1.211, 1.1.1.35 | mia:OCU_08540 or cbw:RR42_s3042 | -
rxn34732_c: Enoyl-Coa Hydratase (C14:0) | (S)-3-Hydroxytetradecanoyl-CoA <-> H2O + (2E)-Tetradecenoyl-CoA | cytosol | 4.2.1.17, 4.2.1.74 | mit:OCO_07560 or mit:OCO_05190 or mia:OCU_17660 or mye:AB431_01850 or mia:OCU_13210 or mia:OCU_33550 or mit:OCO_37300 or mia:OCU_08540 or mia:OCU_48680 or mcht:MCHIJ_42380 or mit:OCO_07210 or mia:OCU_27690 or mia:OCU_19420 or myo:OEM_17140 or mia:OCU_44020 or dex:HWD60_13890 or mia:OCU_09020 or mit:OCO_13380 or mia:OCU_14300 or mit:OCO_35170 or mit:OCO_31590 or mia:OCU_10990 or mia:OCU_02570 or mit:OCO_11930 or mit:OCO_45890 or mid:MIP_01012 or mia:OCU_37760 or mit:OCO_27860 or god:GKZ92_03765 or mchi:AN480_02875 or mit:OCO_28130 or mit:OCO_09560 or myo:OEM_14500 or mia:OCU_34070 or fal:FRAAL4766 or sdf:ACG33_12435 or mit:OCO_43910 or mit:OCO_19410 or mir:OCQ_45030 or mav:MAV_2551 or mit:OCO_10970 or mia:OCU_13250 | -
rxn34739_c: 3-Hydroxyacyl-Coa Dehydrogenase (C16:0) | NADH + H+ + 3-Oxopalmitoyl-CoA <-> NAD + (S)-3-Hydroxyhexadecanoyl-CoA | cytosol | 1.1.1.211, 1.1.1.35 | mia:OCU_08540 or cbw:RR42_s3042 | -
rxn34733_c: Enoyl-Coa Hydratase (C16:0) | (S)-3-Hydroxyhexadecanoyl-CoA <-> H2O + (2E)-Hexadecenoyl-CoA | cytosol | 4.2.1.17, 4.2.1.74 | mit:OCO_07560 or mit:OCO_05190 or mia:OCU_17660 or mye:AB431_01850 or mia:OCU_13210 or mia:OCU_33550 or mit:OCO_37300 or mia:OCU_08540 or mia:OCU_48680 or mcht:MCHIJ_42380 or mit:OCO_07210 or mia:OCU_27690 or mia:OCU_19420 or myo:OEM_17140 or mia:OCU_44020 or dex:HWD60_13890 or mia:OCU_09020 or mit:OCO_13380 or mia:OCU_14300 or mit:OCO_35170 or mit:OCO_31590 or mia:OCU_10990 or mia:OCU_02570 or mit:OCO_11930 or mit:OCO_45890 or mid:MIP_01012 or mia:OCU_37760 or mit:OCO_27860 or god:GKZ92_03765 or mchi:AN480_02875 or mit:OCO_28130 or mit:OCO_09560 or myo:OEM_14500 or mia:OCU_34070 or fal:FRAAL4766 or sdf:ACG33_12435 or mit:OCO_43910 or mit:OCO_19410 or mir:OCQ_45030 or mav:MAV_2551 or mit:OCO_10970 or mia:OCU_13250 | -
rxn34736_c: 3-Hydroxyacyl-Coa Dehydrogenase (C10:0) | NADH + H+ + 3-Oxodecanoyl-CoA <-> NAD + (S)-Hydroxydecanoyl-CoA | cytosol | 1.1.1.211, 1.1.1.35 | cbw:RR42_s3042 | -
rxn34730_c: Enoyl-Coa Hydratase (C10:0) | (S)-Hydroxydecanoyl-CoA <-> H2O + (2E)-Decenoyl-CoA | cytosol | 4.2.1.17, 4.2.1.74 | mit:OCO_07560 or mit:OCO_05190 or mia:OCU_17660 or mye:AB431_01850 or mia:OCU_13210 or mia:OCU_33550 or mit:OCO_37300 or mia:OCU_08540 or mia:OCU_48680 or mcht:MCHIJ_42380 or mit:OCO_07210 or mia:OCU_27690 or mia:OCU_19420 or myo:OEM_17140 or mia:OCU_44020 or dex:HWD60_13890 or mia:OCU_09020 or mit:OCO_13380 or mia:OCU_14300 or mit:OCO_35170 or mit:OCO_31590 or mia:OCU_10990 or mia:OCU_02570 or mit:OCO_11930 or mit:OCO_45890 or mid:MIP_01012 or mia:OCU_37760 or mit:OCO_27860 or god:GKZ92_03765 or mchi:AN480_02875 or mit:OCO_28130 or mit:OCO_09560 or myo:OEM_14500 or mia:OCU_34070 or fal:FRAAL4766 or sdf:ACG33_12435 or mit:OCO_43910 or mit:OCO_19410 or mir:OCQ_45030 or mav:MAV_2551 or mit:OCO_10970 or mia:OCU_13250 | -
rxn06216_c: (3S)-3-Hydroxyacyl-CoA hydro-lyase | (S)-3-Hydroxyacyl-CoA <-> H2O + trans-2-Enoyl-CoA | cytosol | 4.2.1.-, 4.2.1.134, 4.2.1.17 | dex:HWD60_13890 | -

Genes: mit:OCO_07560, mit:OCO_05190, mia:OCU_17660, mye:AB431_01850, mia:OCU_13210, mia:OCU_33550, mit:OCO_37300, mia:OCU_08540, mia:OCU_48680, mcht:MCHIJ_42380, mit:OCO_07210, mia:OCU_27690, mia:OCU_19420, myo:OEM_17140, mia:OCU_44020, dex:HWD60_13890, mia:OCU_09020, mit:OCO_13380, mia:OCU_14300, mit:OCO_35170, mit:OCO_31590, mia:OCU_10990, mia:OCU_02570, mit:OCO_11930, mit:OCO_45890, mid:MIP_01012, mia:OCU_37760, mit:OCO_27860, god:GKZ92_03765, mchi:AN480_02875, mit:OCO_28130, mit:OCO_09560, myo:OEM_14500, mia:OCU_34070, fal:FRAAL4766, sdf:ACG33_12435, mit:OCO_43910, mit:OCO_19410, mir:OCQ_45030, mav:MAV_2551, mit:OCO_10970, mia:OCU_13250, reh:H16_A2148, bpc:BPTD_2517, mav:MAV_2584, mit:OCO_20840, abs:AZOBR_p270122, mit:OCO_07240, mav:MAV_2557, mia:OCU_09470, mia:OCU_11020, mia:OCU_37750, mit:OCO_05460, pseq:AD006_32025, fre:Franean1_3389, mia:OCU_16820, mit:OCO_48250, fre:Franean1_2711, mit:OCO_16350, asd:AS9A_0436, mit:OCO_26810, mia:OCU_16270, sjp:SJA_C1-02090, abf:AMK58_22500, nno:NONO_c37230, mit:OCO_28360, mia:OCU_11800, barc:AOA65_0022, mit:OCO_13530, bsol:FSW04_01990, mmal:CKJ54_12890, mit:OCO_40490, mia:OCU_07750, mia:OCU_05290, bhz:ACR54_02418, mia:OCU_09120, psuu:Psuf_093900, aab:A4R43_07105, mit:OCO_35090, mit:OCO_08450, mia:OCU_05170, cbw:RR42_s3042